AUG15_reduced_model_CF_ZeLa_P6_Bio146 (LewisLabUCSD/iCHO3K): FOLATE METABOLISM
Organism: an organism or community that the file does not name
45 reactions and 10 genes.

1. Gamma-glutamyl hydrolase (10FTHF7GLU), lysosomal
   h2o + 10-formyltetrahydrofolate-[glu](7) → l-glutamate(1-) + 10-formyltetrahydrofolate-[glu](6)  (lysosome)
   Genes: Ggh

2. Gamma-glutamyl hydrolase (10FTHF6GLU), lysosomal
   h2o + 10-formyltetrahydrofolate-[glu](6) → l-glutamate(1-) + 10-formyltetrahydrofolate-[glu](5)  (lysosome)
   Genes: Ggh

3. Gamma-glutamyl hydrolase (10FTHF5GLU), lysosomal
   4 h2o + 10-formyltetrahydrofolate-[glu](5) → 4 l-glutamate(1-) + 10-formyltetrahydrofolate  (lysosome)
   Genes: Ggh

4. Gamma-glutamyl hydrolase (7DHF), lysosomal
   h2o + heptaglutamyl folate (dhf) → l-glutamate(1-) + haxglutamyl folate (dhf)  (lysosome)
   Genes: Ggh

5. Gamma-glutamyl hydrolase (6DHF), lysosomal
   h2o + haxglutamyl folate (dhf) → l-glutamate(1-) + pentaglutamyl folate (dhf)  (lysosome)
   Genes: Ggh

6. Gamma-glutamyl hydrolase (5DHF), lysosomal
   4 h2o + pentaglutamyl folate (dhf) → 4 l-glutamate(1-) + 7,8-dihydrofolate  (lysosome)
   Genes: Ggh

7. Gamma-glutamyl hydrolase (7THF), lysosomal
   h2o + heptaglutamyl folate (thf) → l-glutamate(1-) + hexaglutamyl folate (thf)  (lysosome)
   Genes: Ggh

8. Gamma-glutamyl hydrolase (6THF), lysosomal
   h2o + hexaglutamyl folate (thf) → l-glutamate(1-) + pentaglutamyl folate (thf)  (lysosome)
   Genes: Ggh

9. Gamma-glutamyl hydrolase (5THF), lysosomal
   4 h2o + pentaglutamyl folate (thf) → 4 l-glutamate(1-) + 5,6,7,8-tetrahydrofolate  (lysosome)
   Genes: Ggh

10. methylenetetrahydrofolate dehydrogenase (NADP), EC 1.5.1.5
   nicotinamide adenine dinucleotide phosphate + 5,10-methylenetetrahydrofolate ⇌ nicotinamide adenine dinucleotide phosphate - reduced + 5,10-methenyltetrahydrofolate  (cytosol)
   Genes: Mthfd1

11. methenyltetrahydrofolate cyclohydrolase, EC 1.5.1.15, 3.5.4.9
   h2o + 5,10-methenyltetrahydrofolate ⇌ proton + 10-formyltetrahydrofolate  (cytosol)
   Genes: Mthfd1

12. folylpolyglutamate synthetase (10fthf)
   4 atp c10h12n5o13p3 + 4 l-glutamate(1-) + 10-formyltetrahydrofolate → 4 proton + 4 phosphate + 4 adp c10h12n5o10p2 + 10-formyltetrahydrofolate-[glu](5)  (cytosol)
   Genes: Fpgs

13. folylpolyglutamate synthetase (10fthf)
   atp c10h12n5o13p3 + l-glutamate(1-) + 10-formyltetrahydrofolate-[glu](5) → proton + phosphate + adp c10h12n5o10p2 + 10-formyltetrahydrofolate-[glu](6)  (cytosol)
   Genes: Fpgs

14. folylpolyglutamate synthetase (10fthf)
   atp c10h12n5o13p3 + l-glutamate(1-) + 10-formyltetrahydrofolate-[glu](6) → proton + phosphate + adp c10h12n5o10p2 + 10-formyltetrahydrofolate-[glu](7)  (cytosol)
   Genes: Fpgs

15. methylenetetrahydrofolate dehydrogenase (NAD), EC 1.5.1.15
   nicotinamide adenine dinucleotide + 5,10-methylenetetrahydrofolate ⇌ nicotinamide adenine dinucleotide - reduced + 5,10-methenyltetrahydrofolate  (cytosol)
   Genes: Mthfd2 or Mthfd1l or LOC100760811

16. methylenetetrahydrofolate dehydrogenase (NAD), mitochondrial, EC 1.5.1.15
   nicotinamide adenine dinucleotide + 5,10-methylenetetrahydrofolate ⇌ nicotinamide adenine dinucleotide - reduced + 5,10-methenyltetrahydrofolate  (mitochondrion)
   Genes: Mthfd2 or LOC100760811

17. methenyltetrahydrifikate cyclohydrolase, mitochondrial, EC 1.5.1.15, 3.5.4.9
   h2o + 5,10-methenyltetrahydrofolate ⇌ proton + 10-formyltetrahydrofolate  (mitochondrion)
   Genes: Mthfd2 or Mthfd1l or LOC100760811

18. folylpolyglutamate synthetase (10fthf), mitochondrial
   4 l-glutamate(1-) + 4 atp c10h12n5o13p3 + 10-formyltetrahydrofolate → 4 proton + 4 adp c10h12n5o10p2 + 4 phosphate + 10-formyltetrahydrofolate-[glu](5)  (mitochondrion)
   Genes: Fpgs

19. folylpolyglutamate synthetase (10fthf), mitochondrial
   l-glutamate(1-) + atp c10h12n5o13p3 + 10-formyltetrahydrofolate-[glu](5) → proton + adp c10h12n5o10p2 + phosphate + 10-formyltetrahydrofolate-[glu](6)  (mitochondrion)
   Genes: Fpgs

20. folylpolyglutamate synthetase (10fthf), mitochondrial
   l-glutamate(1-) + atp c10h12n5o13p3 + 10-formyltetrahydrofolate-[glu](6) → proton + adp c10h12n5o10p2 + phosphate + 10-formyltetrahydrofolate-[glu](7)  (mitochondrion)
   Genes: Fpgs

21. methylenetetrahydrofolate dehydrogenase (NADP), mitochondrial, EC 1.5.1.5
   nicotinamide adenine dinucleotide phosphate + 5,10-methylenetetrahydrofolate ⇌ nicotinamide adenine dinucleotide phosphate - reduced + 5,10-methenyltetrahydrofolate  (mitochondrion)
   Genes: Mthfd2 or Mthfd1l or LOC100760811

22. S-Aminomethyldihydrolipoylprotein:(6S)-tetrahydrofolate aminomethyltransferase (ammonia-forming) One carbon pool by folate EC:2.1.2.10
   h2o + 5,10-methenyltetrahydrofolate → proton + 5-formyltetrahydrofolate  (mitochondrion)
   Genes: Amt

23. 5-Formyltetrahydrofolate cyclo-ligase (ADP-forming) One carbon pool by folate EC:6.3.3.2
   atp c10h12n5o13p3 + 5-formyltetrahydrofolate → adp c10h12n5o10p2 + phosphate + 5,10-methenyltetrahydrofolate  (mitochondrion)
   Genes: Mthfs

24. 5,10-methylenetetrahydrofolatereductase (NADPH), EC 1.5.1.20
   2 proton + nicotinamide adenine dinucleotide phosphate - reduced + 5,10-methylenetetrahydrofolate → nicotinamide adenine dinucleotide phosphate + 5-methyltetrahydrofolate  (cytosol)
   Genes: Mthfr

25. Dihydrofolate:NADP+ oxidoreductase One carbon pool by folate / Folate biosynthesis EC:1.5.1.3
   nicotinamide adenine dinucleotide phosphate - reduced + folate → nicotinamide adenine dinucleotide phosphate + 7,8-dihydrofolate  (mitochondrion)
   Genes: Dhfr

26. dihydrofolate reductase, mitochondrial
   proton + nicotinamide adenine dinucleotide phosphate - reduced + 7,8-dihydrofolate ⇌ nicotinamide adenine dinucleotide phosphate + 5,6,7,8-tetrahydrofolate  (mitochondrion)
   Genes: Dhfr

27. dihydrofolate reductase, NAD
   proton + nicotinamide adenine dinucleotide - reduced + 7,8-dihydrofolate ⇌ nicotinamide adenine dinucleotide + 5,6,7,8-tetrahydrofolate  (mitochondrion)
   Genes: Dhfr

28. folylpolyglutamate synthetase, mitochondrial
   4 l-glutamate(1-) + 4 atp c10h12n5o13p3 + 5,6,7,8-tetrahydrofolate → 4 proton + 4 adp c10h12n5o10p2 + 4 phosphate + pentaglutamyl folate (thf)  (mitochondrion)
   Genes: Fpgs

29. folylpolyglutamate synthetase, mitochondrial
   l-glutamate(1-) + atp c10h12n5o13p3 + pentaglutamyl folate (thf) → proton + adp c10h12n5o10p2 + phosphate + hexaglutamyl folate (thf)  (mitochondrion)
   Genes: Fpgs

30. folylpolyglutamate synthetase, mitochondrial
   l-glutamate(1-) + atp c10h12n5o13p3 + hexaglutamyl folate (thf) → proton + adp c10h12n5o10p2 + phosphate + heptaglutamyl folate (thf)  (mitochondrion)
   Genes: Fpgs

31. formate-tetrahydrofolate ligase, mitochondrial
   atp c10h12n5o13p3 + 5,6,7,8-tetrahydrofolate + formate → adp c10h12n5o10p2 + phosphate + 10-formyltetrahydrofolate  (mitochondrion)
   Genes: Mthfd1l

32. folylpolyglutamate synthetase (DHF), mitochondrial
   4 l-glutamate(1-) + 4 atp c10h12n5o13p3 + 7,8-dihydrofolate → 4 proton + 4 adp c10h12n5o10p2 + 4 phosphate + pentaglutamyl folate (dhf)  (mitochondrion)
   Genes: Fpgs

33. folylpolyglutamate synthetase (DHF), mitochondrial
   l-glutamate(1-) + atp c10h12n5o13p3 + pentaglutamyl folate (dhf) → proton + adp c10h12n5o10p2 + phosphate + haxglutamyl folate (dhf)  (mitochondrion)
   Genes: Fpgs

34. folylpolyglutamate synthetase (DHF), mitochondrial
   l-glutamate(1-) + atp c10h12n5o13p3 + haxglutamyl folate (dhf) → proton + adp c10h12n5o10p2 + phosphate + heptaglutamyl folate (dhf)  (mitochondrion)
   Genes: Fpgs

35. dihydrofolate reductase, EC 1.5.1.3
   proton + nicotinamide adenine dinucleotide phosphate - reduced + 7,8-dihydrofolate ⇌ nicotinamide adenine dinucleotide phosphate + 5,6,7,8-tetrahydrofolate  (cytosol)
   Genes: Dhfr

36. folylpolyglutamate synthetase
   4 atp c10h12n5o13p3 + 4 l-glutamate(1-) + 5,6,7,8-tetrahydrofolate → 4 proton + 4 phosphate + 4 adp c10h12n5o10p2 + pentaglutamyl folate (thf)  (cytosol)
   Genes: Fpgs

37. folylpolyglutamate synthetase
   atp c10h12n5o13p3 + l-glutamate(1-) + pentaglutamyl folate (thf) → proton + phosphate + adp c10h12n5o10p2 + hexaglutamyl folate (thf)  (cytosol)
   Genes: Fpgs

38. folylpolyglutamate synthetase
   atp c10h12n5o13p3 + l-glutamate(1-) + hexaglutamyl folate (thf) → proton + phosphate + adp c10h12n5o10p2 + heptaglutamyl folate (thf)  (cytosol)
   Genes: Fpgs

39. Formate-tetrahydrofolate ligase
   atp c10h12n5o13p3 + formate + 5,6,7,8-tetrahydrofolate → phosphate + adp c10h12n5o10p2 + 10-formyltetrahydrofolate  (cytosol)
   Genes: Mthfd1

40. 5,6,7,8-Tetrahydrofolate:NAD+ oxidoreductase One carbon pool by folate EC:1.5.1.3
   proton + nicotinamide adenine dinucleotide - reduced + 7,8-dihydrofolate → nicotinamide adenine dinucleotide + 5,6,7,8-tetrahydrofolate  (cytosol)
   Genes: Dhfr

41. folate reductase, EC 1.5.1.3
   nicotinamide adenine dinucleotide phosphate - reduced + folate → nicotinamide adenine dinucleotide phosphate + 7,8-dihydrofolate  (cytosol)
   Genes: Dhfr

42. folylpolyglutamate synthetase (DHF)
   4 atp c10h12n5o13p3 + 4 l-glutamate(1-) + 7,8-dihydrofolate → 4 proton + 4 phosphate + 4 adp c10h12n5o10p2 + pentaglutamyl folate (dhf)  (cytosol)
   Genes: Fpgs

43. folylpolyglutamate synthetase (DHF)
   atp c10h12n5o13p3 + l-glutamate(1-) + pentaglutamyl folate (dhf) → proton + phosphate + adp c10h12n5o10p2 + haxglutamyl folate (dhf)  (cytosol)
   Genes: Fpgs

44. folylpolyglutamate synthetase (DHF)
   atp c10h12n5o13p3 + l-glutamate(1-) + haxglutamyl folate (dhf) → proton + phosphate + adp c10h12n5o10p2 + heptaglutamyl folate (dhf)  (cytosol)
   Genes: Fpgs

45. Dihydrofolate:NAD+ oxidoreductase Folate biosynthesis EC:1.5.1.3
   nicotinamide adenine dinucleotide + 7,8-dihydrofolate ⇌ nicotinamide adenine dinucleotide - reduced + folate  (cytosol)
   Genes: Dhfr